Model Exported from COBRA Toolbox (emilpaulitz/PCM): SLIME pseudo reaction (part 1 of 2)
Organism: Arabidopsis thaliana
210 reactions.

reaction | equation | compartment | EC | gene rule | PMID
SLIME reaction | [FA0101] FA 16:0 [outerChloroplastEnvelopeMembrane] => FA 16:0 chain [chloroplast] + fatty acid backbone [chloroplast] | several | - | - | -
SLIME reaction [lipid pseudoreaction - chain] | FA 16:0 chain + FA 16:1(7Z) chain + FA 16:2(7Z,10Z) chain + FA 16:3(7Z,10Z,13Z) chain + FA 18:0 chain + FA 18:1(9Z) chain + FA 18:2(9Z,12Z) chain + FA 18:3(9Z,12Z,15Z) chain + Chlorophyll-a chain + Chlorophyll-b chain + Phytyl chain => Lipid chain | chloroplast | - | - | -
SLIME reaction [merge] | Lipid backbone + Lipid chain => Lipid | chloroplast | - | - | -
SLIME reaction [lipid pseudoreaction - backbone] | CDP-DG C34 backbone + Chlorophyll backbone + DG backbone + DGDG backbone + fatty acid backbone + LPA backbone + MGDG backbone + MGMG backbone + PA backbone + PC backbone + PG backbone + PGP backbone + SQDG backbone + TG backbone => Lipid backbone | chloroplast | - | - | -
SLIME reaction | [FA0101] FA 18:0 [outerChloroplastEnvelopeMembrane] => FA 18:0 chain [chloroplast] + fatty acid backbone [chloroplast] | several | - | - | -
SLIME reaction | [FA0101] FA 18:1(9Z) [outerChloroplastEnvelopeMembrane] => FA 18:1(9Z) chain [chloroplast] + fatty acid backbone [chloroplast] | several | - | - | -
SLIME reaction | [GL0201] DG(16:0/16:0) [chloroplastMembrane] => 2 FA 16:0 chain [chloroplast] + DG backbone [chloroplast] | several | - | - | -
SLIME reaction | DG backbone + DG backbone + DG backbone => DG backbone | chloroplast | - | - | -
SLIME reaction | [GL0201] DG(18:1(9Z)/16:0), prokaryotic [chloroplastMembrane] => FA 16:0 chain [chloroplast] + FA 18:1(9Z) chain [chloroplast] + DG backbone [chloroplast] | several | - | - | -
SLIME reaction | [GP1005] LPA(16:0/0:0) [chloroplastMembrane] => FA 16:0 chain [chloroplast] + LPA backbone [chloroplast] | several | - | - | -
SLIME reaction | [GP1005] LPA(18:1(9Z)/0:0), prokaryotic [chloroplastMembrane] => FA 18:1(9Z) chain [chloroplast] + LPA backbone [chloroplast] | several | - | - | -
SLIME reaction | [GP1001] PA(16:0/16:0) [chloroplastMembrane] => 2 FA 16:0 chain [chloroplast] + PA backbone [chloroplast] | several | - | - | -
SLIME reaction | PA backbone + PA backbone + PA backbone => PA backbone | chloroplast | - | - | -
SLIME reaction | [GP1001] PA(18:1(9Z)/16:0), prokaryotic [chloroplastMembrane] => FA 16:0 chain [chloroplast] + FA 18:1(9Z) chain [chloroplast] + PA backbone [chloroplast] | several | - | - | -
SLIME reaction | [GP0101] PC(16:0/18:2(9Z,12Z)) [outerChloroplastEnvelopeMembrane] => FA 16:0 chain [chloroplast] + FA 18:2(9Z,12Z) chain [chloroplast] + PC backbone [chloroplast] | several | - | - | -
SLIME reaction | PC backbone + PC backbone => PC backbone | chloroplast | - | - | -
SLIME reaction | [GP0101] PC(18:1(9Z)_18:2(9Z,12Z)) [outerChloroplastEnvelopeMembrane] => FA 18:1(9Z) chain [chloroplast] + FA 18:2(9Z,12Z) chain [chloroplast] + PC backbone [chloroplast] | several | - | - | -
SLIME reaction | [GP0101] PC(18:2(9Z,12Z)/18:2(9Z,12Z)) [outerChloroplastEnvelopeMembrane] => 2 FA 18:2(9Z,12Z) chain [chloroplast] + PC backbone [chloroplast] | several | - | - | -
SLIME reaction | [GP1001] PA(16:0/18:2(9Z,12Z)), eukaryotic [chloroplastMembrane] => FA 16:0 chain [chloroplast] + FA 18:2(9Z,12Z) chain [chloroplast] + PA backbone [chloroplast] | several | - | - | -
SLIME reaction | [GP1001] PA(18:1(9Z)_18:2(9Z,12Z)) [chloroplastMembrane] => FA 18:1(9Z) chain [chloroplast] + FA 18:2(9Z,12Z) chain [chloroplast] + PA backbone [chloroplast] | several | - | - | -
SLIME reaction | [GP1001] PA(18:2(9Z,12Z)/18:2(9Z,12Z)) [chloroplastMembrane] => 2 FA 18:2(9Z,12Z) chain [chloroplast] + PA backbone [chloroplast] | several | - | - | -
SLIME reaction | [GL0201] DG(16:0/18:2(9Z,12Z)), eukaryotic [chloroplastMembrane] => FA 16:0 chain [chloroplast] + FA 18:2(9Z,12Z) chain [chloroplast] + DG backbone [chloroplast] | several | - | - | -
SLIME reaction | [GL0201] DG(18:1(9Z)_18:2(9Z,12Z)) [chloroplastMembrane] => FA 18:1(9Z) chain [chloroplast] + FA 18:2(9Z,12Z) chain [chloroplast] + DG backbone [chloroplast] | several | - | - | -
SLIME reaction | [GL0201] DG(18:2(9Z,12Z)/18:2(9Z,12Z)) [chloroplastMembrane] => 2 FA 18:2(9Z,12Z) chain [chloroplast] + DG backbone [chloroplast] | several | - | - | -
SLIME reaction | [GL0501] MGDG(16:0/16:0) [chloroplastMembrane] => 2 FA 16:0 chain [chloroplast] + MGDG C32 backbone [chloroplast] | several | - | - | -
SLIME reaction | MGDG C32 backbone + MGDG C34 backbone + MGDG C36 backbone => MGDG backbone | chloroplast | - | - | -
SLIME reaction | [GL0501] MGDG(16:0/16:1(7Z)) [chloroplastMembrane] => FA 16:0 chain [chloroplast] + FA 16:1(7Z) chain [chloroplast] + MGDG C32 backbone [chloroplast] | several | - | - | -
SLIME reaction | [GL0501] MGDG(16:1(7Z)/16:1(7Z)) [chloroplastMembrane] => 2 FA 16:1(7Z) chain [chloroplast] + MGDG C32 backbone [chloroplast] | several | - | - | -
SLIME reaction | [GL0501] MGDG(16:0/16:2(7Z,10Z)) [chloroplastMembrane] => FA 16:0 chain [chloroplast] + FA 16:2(7Z,10Z) chain [chloroplast] + MGDG C32 backbone [chloroplast] | several | - | - | -
SLIME reaction | [GL0501] MGDG(16:1(7Z)/16:2(7Z,10Z)) [chloroplastMembrane] => FA 16:1(7Z) chain [chloroplast] + FA 16:2(7Z,10Z) chain [chloroplast] + MGDG C32 backbone [chloroplast] | several | - | - | -
SLIME reaction | [GL0501] MGDG(16:0/16:3(7Z,10Z,13Z)) [chloroplastMembrane] => FA 16:0 chain [chloroplast] + FA 16:3(7Z,10Z,13Z) chain [chloroplast] + MGDG C32 backbone [chloroplast] | several | - | - | -
SLIME reaction | [GL0501] MGDG(16:2(7Z,10Z)/16:2(7Z,10Z)) [chloroplastMembrane] => 2 FA 16:2(7Z,10Z) chain [chloroplast] + MGDG C32 backbone [chloroplast] | several | - | - | -
SLIME reaction | [GL0501] MGDG(16:2(7Z,10Z)/16:3(7Z,10Z,13Z)) [chloroplastMembrane] => FA 16:2(7Z,10Z) chain [chloroplast] + FA 16:3(7Z,10Z,13Z) chain [chloroplast] + MGDG C32 backbone [chloroplast] | several | - | - | -
SLIME reaction | [GL0501] MGDG(18:1(9Z)/16:0), prokaryotic [chloroplastMembrane] => FA 16:0 chain [chloroplast] + FA 18:1(9Z) chain [chloroplast] + MGDG C34 backbone [chloroplast] | several | - | - | -
SLIME reaction | [GL0501] MGDG(18:1(9Z)/16:1(7Z)), prokaryotic [chloroplastMembrane] => FA 16:1(7Z) chain [chloroplast] + FA 18:1(9Z) chain [chloroplast] + MGDG C34 backbone [chloroplast] | several | - | - | -
SLIME reaction | [GL0501] MGDG(18:0/16:2(7Z,10Z)), prokaryotic [chloroplastMembrane] => FA 16:2(7Z,10Z) chain [chloroplast] + FA 18:0 chain [chloroplast] + MGDG C34 backbone [chloroplast] | several | - | - | -
SLIME reaction | [GL0501] MGDG(18:2(9Z,12Z)/16:1(7Z)), prokaryotic [chloroplastMembrane] => FA 16:1(7Z) chain [chloroplast] + FA 18:2(9Z,12Z) chain [chloroplast] + MGDG C34 backbone [chloroplast] | several | - | - | -
SLIME reaction | [GL0501] MGDG(18:1(9Z)/16:2(7Z,10Z)), prokaryotic [chloroplastMembrane] => FA 16:2(7Z,10Z) chain [chloroplast] + FA 18:1(9Z) chain [chloroplast] + MGDG C34 backbone [chloroplast] | several | - | - | -
SLIME reaction | [GL0501] MGDG(18:0/16:3(7Z,10Z,13Z)), prokaryotic [chloroplastMembrane] => FA 16:3(7Z,10Z,13Z) chain [chloroplast] + FA 18:0 chain [chloroplast] + MGDG C34 backbone [chloroplast] | several | - | - | -
SLIME reaction | [GL0501] MGDG(18:2(9Z,12Z)/16:2(7Z,10Z)), prokaryotic [chloroplastMembrane] => FA 16:2(7Z,10Z) chain [chloroplast] + FA 18:2(9Z,12Z) chain [chloroplast] + MGDG C34 backbone [chloroplast] | several | - | - | -
SLIME reaction | [GL0501] MGDG(18:1(9Z)/16:3(7Z,10Z,13Z)), prokaryotic [chloroplastMembrane] => FA 16:3(7Z,10Z,13Z) chain [chloroplast] + FA 18:1(9Z) chain [chloroplast] + MGDG C34 backbone [chloroplast] | several | - | - | -
SLIME reaction | [GL0501] MGDG(18:2(9Z,12Z)/16:3(7Z,10Z,13Z)), prokaryotic [chloroplastMembrane] => FA 16:3(7Z,10Z,13Z) chain [chloroplast] + FA 18:2(9Z,12Z) chain [chloroplast] + MGDG C34 backbone [chloroplast] | several | - | - | -
SLIME reaction | [GL0501] MGDG(18:3(9Z,12Z,15Z)/16:2(7Z,10Z)), prokaryotic [chloroplastMembrane] => FA 16:2(7Z,10Z) chain [chloroplast] + FA 18:3(9Z,12Z,15Z) chain [chloroplast] + MGDG C34 backbone [chloroplast] | several | - | - | -
SLIME reaction | [GL0501] MGDG(18:3(9Z,12Z,15Z)/16:3(7Z,10Z,13Z)), prokaryotic [chloroplastMembrane] => FA 16:3(7Z,10Z,13Z) chain [chloroplast] + FA 18:3(9Z,12Z,15Z) chain [chloroplast] + MGDG C34 backbone [chloroplast] | several | - | - | -
SLIME reaction | [GL0501] MGDG(18:0/18:2(9Z,12Z)) [chloroplastMembrane] => FA 18:0 chain [chloroplast] + FA 18:2(9Z,12Z) chain [chloroplast] + MGDG C36 backbone [chloroplast] | several | - | - | -
SLIME reaction | [GL0501] MGDG(18:0/18:3(9Z,12Z,15Z)) [chloroplastMembrane] => FA 18:0 chain [chloroplast] + FA 18:3(9Z,12Z,15Z) chain [chloroplast] + MGDG C36 backbone [chloroplast] | several | - | - | -
SLIME reaction | [GL0501] MGDG(18:1(9Z)/18:2(9Z,12Z)) [chloroplastMembrane] => FA 18:1(9Z) chain [chloroplast] + FA 18:2(9Z,12Z) chain [chloroplast] + MGDG C36 backbone [chloroplast] | several | - | - | -
SLIME reaction | [GL0501] MGDG(18:1(9Z)/18:3(9Z,12Z,15Z)) [chloroplastMembrane] => FA 18:1(9Z) chain [chloroplast] + FA 18:3(9Z,12Z,15Z) chain [chloroplast] + MGDG C36 backbone [chloroplast] | several | - | - | -
SLIME reaction | [GL0501] MGDG(18:2(9Z,12Z)/18:2(9Z,12Z)) [chloroplastMembrane] => 2 FA 18:2(9Z,12Z) chain [chloroplast] + MGDG C36 backbone [chloroplast] | several | - | - | -
SLIME reaction | [GL0501] MGDG(18:2(9Z,12Z)_18:3(9Z,12Z,15Z)) [chloroplastMembrane] => FA 18:2(9Z,12Z) chain [chloroplast] + FA 18:3(9Z,12Z,15Z) chain [chloroplast] + MGDG C36 backbone [chloroplast] | several | - | - | -
SLIME reaction | [GL0501] MGDG(18:3(9Z,12Z,15Z)/18:3(9Z,12Z,15Z)) [chloroplastMembrane] => 2 FA 18:3(9Z,12Z,15Z) chain [chloroplast] + MGDG C36 backbone [chloroplast] | several | - | - | -
SLIME reaction | [GL0501] MGDG(16:0/18:2(9Z,12Z)), eukaryotic [chloroplastMembrane] => FA 16:0 chain [chloroplast] + FA 18:2(9Z,12Z) chain [chloroplast] + MGDG C34 backbone [chloroplast] | several | - | - | -
SLIME reaction | [GL0501] MGDG(16:0/18:3(9Z,12Z,15Z)), eukaryotic [chloroplastMembrane] => FA 16:0 chain [chloroplast] + FA 18:3(9Z,12Z,15Z) chain [chloroplast] + MGDG C34 backbone [chloroplast] | several | - | - | -
SLIME reaction | [GL0501] DGDG(16:0/16:0) [chloroplastMembrane] => 2 FA 16:0 chain [chloroplast] + DGDG C32 backbone [chloroplast] | several | - | - | -
SLIME reaction | DGDG C32 backbone + DGDG C34 backbone + DGDG C36 backbone => DGDG backbone | chloroplast | - | - | -
SLIME reaction | [GL0501] DGDG(16:0_16:1(7Z)) [chloroplastMembrane] => FA 16:0 chain [chloroplast] + FA 16:1(7Z) chain [chloroplast] + DGDG C32 backbone [chloroplast] | several | - | - | -
SLIME reaction | [GL0501] DGDG(16:1(7Z)/16:1(7Z)) [chloroplastMembrane] => 2 FA 16:1(7Z) chain [chloroplast] + DGDG C32 backbone [chloroplast] | several | - | - | -
SLIME reaction | [GL0501] DGDG(16:1(7Z)_16:2(7Z,10Z)) [chloroplastMembrane] => FA 16:1(7Z) chain [chloroplast] + FA 16:2(7Z,10Z) chain [chloroplast] + DGDG C32 backbone [chloroplast] | several | - | - | -
SLIME reaction | [GL0501] DGDG(16:2(7Z,10Z)/16:2(7Z,10Z)) [chloroplastMembrane] => 2 FA 16:2(7Z,10Z) chain [chloroplast] + DGDG C32 backbone [chloroplast] | several | - | - | -
SLIME reaction | [GL0501] DGDG(16:2(7Z,10Z)/16:3(7Z,10Z,13Z)) [chloroplastMembrane] => FA 16:2(7Z,10Z) chain [chloroplast] + FA 16:3(7Z,10Z,13Z) chain [chloroplast] + DGDG C32 backbone [chloroplast] | several | - | - | -
SLIME reaction | [GL0501] DGDG(18:1(9Z)_18:2(9Z,12Z)) [chloroplastMembrane] => FA 18:1(9Z) chain [chloroplast] + FA 18:2(9Z,12Z) chain [chloroplast] + DGDG C36 backbone [chloroplast] | several | - | - | -
SLIME reaction | [GL0501] DGDG(18:2(9Z,12Z)/18:2(9Z,12Z)) [chloroplastMembrane] => 2 FA 18:2(9Z,12Z) chain [chloroplast] + DGDG C36 backbone [chloroplast] | several | - | - | -
SLIME reaction | [GL0501] DGDG(18:2(9Z,12Z)_18:3(9Z,12Z,15Z)) [chloroplastMembrane] => FA 18:2(9Z,12Z) chain [chloroplast] + FA 18:3(9Z,12Z,15Z) chain [chloroplast] + DGDG C36 backbone [chloroplast] | several | - | - | -
SLIME reaction | [GL0501] DGDG(18:3(9Z,12Z,15Z)/18:3(9Z,12Z,15Z)) [chloroplastMembrane] => 2 FA 18:3(9Z,12Z,15Z) chain [chloroplast] + DGDG C36 backbone [chloroplast] | several | - | - | -
SLIME reaction | [GL0501] DGDG(16:0/18:2(9Z,12Z)), eukaryotic [chloroplastMembrane] => FA 16:0 chain [chloroplast] + FA 18:2(9Z,12Z) chain [chloroplast] + DGDG C34 backbone [chloroplast] | several | - | - | -
SLIME reaction | [GL0501] DGDG(16:0/18:3(9Z,12Z,15Z)), eukaryotic [chloroplastMembrane] => FA 16:0 chain [chloroplast] + FA 18:3(9Z,12Z,15Z) chain [chloroplast] + DGDG C34 backbone [chloroplast] | several | - | - | -
SLIME reaction | [GL0501] DGDG(18:1(9Z)/16:0), prokaryotic [chloroplastMembrane] => FA 16:0 chain [chloroplast] + FA 18:1(9Z) chain [chloroplast] + DGDG C34 backbone [chloroplast] | several | - | - | -
SLIME reaction | [GL0501] DGDG(18:1(9Z)/16:1(7Z)), prokaryotic [chloroplastMembrane] => FA 16:1(7Z) chain [chloroplast] + FA 18:1(9Z) chain [chloroplast] + DGDG C34 backbone [chloroplast] | several | - | - | -
SLIME reaction | [GL0501] DGDG(18:2(9Z,12Z)/16:0), prokaryotic [chloroplastMembrane] => FA 16:0 chain [chloroplast] + FA 18:2(9Z,12Z) chain [chloroplast] + DGDG C34 backbone [chloroplast] | several | - | - | -
SLIME reaction | [GL0501] DGDG(18:2(9Z,12Z)/16:1(7Z)), prokaryotic [chloroplastMembrane] => FA 16:1(7Z) chain [chloroplast] + FA 18:2(9Z,12Z) chain [chloroplast] + DGDG C34 backbone [chloroplast] | several | - | - | -
SLIME reaction | [GL0501] DGDG(18:1(9Z)/16:2(7Z,10Z)), prokaryotic [chloroplastMembrane] => FA 16:2(7Z,10Z) chain [chloroplast] + FA 18:1(9Z) chain [chloroplast] + DGDG C34 backbone [chloroplast] | several | - | - | -
SLIME reaction | [GL0501] DGDG(18:3(9Z,12Z,15Z)/16:0), prokaryotic [chloroplastMembrane] => FA 16:0 chain [chloroplast] + FA 18:3(9Z,12Z,15Z) chain [chloroplast] + DGDG C34 backbone [chloroplast] | several | - | - | -
SLIME reaction | [GL0501] DGDG(18:2(9Z,12Z)/16:2(7Z,10Z)), prokaryotic [chloroplastMembrane] => FA 16:2(7Z,10Z) chain [chloroplast] + FA 18:2(9Z,12Z) chain [chloroplast] + DGDG C34 backbone [chloroplast] | several | - | - | -
SLIME reaction | [GL0501] DGDG(18:2(9Z,12Z)/16:3(7Z,10Z,13Z)), prokaryotic [chloroplastMembrane] => FA 16:3(7Z,10Z,13Z) chain [chloroplast] + FA 18:2(9Z,12Z) chain [chloroplast] + DGDG C34 backbone [chloroplast] | several | - | - | -
SLIME reaction | [GL0501] DGDG(18:3(9Z,12Z,15Z)/16:2(7Z,10Z)), prokaryotic [chloroplastMembrane] => FA 16:2(7Z,10Z) chain [chloroplast] + FA 18:3(9Z,12Z,15Z) chain [chloroplast] + DGDG C34 backbone [chloroplast] | several | - | - | -
SLIME reaction | [GL0501] DGDG(18:3(9Z,12Z,15Z)/16:3(7Z,10Z,13Z)), prokaryotic [chloroplastMembrane] => FA 16:3(7Z,10Z,13Z) chain [chloroplast] + FA 18:3(9Z,12Z,15Z) chain [chloroplast] + DGDG C34 backbone [chloroplast] | several | - | - | -
SLIME reaction | [GP0401] PG(18:1(9Z)/16:0), prokaryotic [chloroplastMembrane] => FA 16:0 chain [chloroplast] + FA 18:1(9Z) chain [chloroplast] + PG backbone [chloroplast] | several | - | - | -
SLIME reaction | [GP0401] PG(18:1(9Z)/16:1(3E)), prokaryotic [chloroplastMembrane] => FA 16:1(7Z) chain [chloroplast] + FA 18:1(9Z) chain [chloroplast] + PG backbone [chloroplast] | several | - | - | -
SLIME reaction | [GP0401] PG(18:2(9Z,12Z)/16:1(3E)), prokaryotic [chloroplastMembrane] => FA 16:1(7Z) chain [chloroplast] + FA 18:2(9Z,12Z) chain [chloroplast] + PG backbone [chloroplast] | several | - | - | -
SLIME reaction | [GP0401] PG(18:3(9Z,12Z,15Z)/16:1(3E)), prokaryotic [chloroplastMembrane] => FA 16:1(7Z) chain [chloroplast] + FA 18:3(9Z,12Z,15Z) chain [chloroplast] + PG backbone [chloroplast] | several | - | - | -
SLIME reaction | [GP0501] PGP(18:1(9Z)/16:0), prokaryotic [chloroplastMembrane] => FA 16:0 chain [chloroplast] + FA 18:1(9Z) chain [chloroplast] + PGP backbone [chloroplast] | several | - | - | -
SLIME reaction | [GP1301] CDP-DG(18:1(9Z)/16:0), prokaryotic [chloroplastMembrane] => FA 16:0 chain [chloroplast] + FA 18:1(9Z) chain [chloroplast] + CDP-DG C34 backbone [chloroplast] | several | - | - | -
SLIME reaction | [GL0501] SQDG(16:0/18:2(9Z,12Z)), eukaryotic [chloroplastMembrane] => FA 16:0 chain [chloroplast] + FA 18:2(9Z,12Z) chain [chloroplast] + SQDG backbone [chloroplast] | several | - | - | -
SLIME reaction | [GL0501] SQDG(16:0/18:3(9Z,12Z,15Z)), eukaryotic [chloroplastMembrane] => FA 16:0 chain [chloroplast] + FA 18:3(9Z,12Z,15Z) chain [chloroplast] + SQDG backbone [chloroplast] | several | - | - | -
SLIME reaction | [GL0501] SQDG(18:1(9Z)/16:0), prokaryotic [chloroplastMembrane] => FA 16:0 chain [chloroplast] + FA 18:1(9Z) chain [chloroplast] + SQDG backbone [chloroplast] | several | - | - | -
SLIME reaction | [GL0501] SQDG(18:2(9Z,12Z)/16:0), prokaryotic [chloroplastMembrane] => FA 16:0 chain [chloroplast] + FA 18:2(9Z,12Z) chain [chloroplast] + SQDG backbone [chloroplast] | several | - | - | -
SLIME reaction | [GL0501] SQDG(18:3(9Z,12Z,15Z)/16:0), prokaryotic [chloroplastMembrane] => FA 16:0 chain [chloroplast] + FA 18:3(9Z,12Z,15Z) chain [chloroplast] + SQDG backbone [chloroplast] | several | - | - | -
SLIME reaction | [GL0401] MGMG(0:0/16:2(7Z,10Z)) => FA 16:2(7Z,10Z) chain + MGMG backbone | chloroplast | - | - | -
SLIME reaction | [GL0401] MGMG(0:0/16:3(7Z,10Z,13Z)) => FA 16:3(7Z,10Z,13Z) chain + MGMG backbone | chloroplast | - | - | -
SLIME reaction | [GL0401] MGMG(0:0/18:2(9Z,12Z)) => FA 18:2(9Z,12Z) chain + MGMG backbone | chloroplast | - | - | -
SLIME reaction | [GL0401] MGMG(0:0/18:3(9Z,12Z,15Z)) => FA 18:3(9Z,12Z,15Z) chain + MGMG backbone | chloroplast | - | - | -
SLIME reaction | [GL0201] DG(16:1(7Z)_16:0) [chloroplastMembrane] => FA 16:0 chain [chloroplast] + FA 16:1(7Z) chain [chloroplast] + DG backbone [chloroplast] | several | - | - | -
SLIME reaction | [GL0201] DG(16:1(7Z)/16:1(7Z)) [chloroplastMembrane] => 2 FA 16:1(7Z) chain [chloroplast] + DG backbone [chloroplast] | several | - | - | -
SLIME reaction | [GL0201] DG(16:1(7Z)_16:2(7Z,10Z)) [chloroplastMembrane] => FA 16:1(7Z) chain [chloroplast] + FA 16:2(7Z,10Z) chain [chloroplast] + DG backbone [chloroplast] | several | - | - | -
SLIME reaction | [GL0201] DG(16:2(7Z,10Z)/16:2(7Z,10Z)) [chloroplastMembrane] => 2 FA 16:2(7Z,10Z) chain [chloroplast] + DG backbone [chloroplast] | several | - | - | -
SLIME reaction | [GL0201] DG(16:2(7Z,10Z)/16:3(7Z,10Z,13Z)) [chloroplastMembrane] => FA 16:2(7Z,10Z) chain [chloroplast] + FA 16:3(7Z,10Z,13Z) chain [chloroplast] + DG backbone [chloroplast] | several | - | - | -
SLIME reaction | [GL0201] DG(18:2(9Z,12Z)_18:3(9Z,12Z,15Z)) [chloroplastMembrane] => FA 18:2(9Z,12Z) chain [chloroplast] + FA 18:3(9Z,12Z,15Z) chain [chloroplast] + DG backbone [chloroplast] | several | - | - | -
SLIME reaction | [GL0201] DG(18:3(9Z,12Z,15Z)/18:3(9Z,12Z,15Z)) [chloroplastMembrane] => 2 FA 18:3(9Z,12Z,15Z) chain [chloroplast] + DG backbone [chloroplast] | several | - | - | -
SLIME reaction | [GL0201] DG(16:0/18:3(9Z,12Z,15Z)), eukaryotic [chloroplastMembrane] => FA 16:0 chain [chloroplast] + FA 18:3(9Z,12Z,15Z) chain [chloroplast] + DG backbone [chloroplast] | several | - | - | -
SLIME reaction | [GL0201] DG(18:1(9Z)/16:1(7Z)), prokaryotic [chloroplastMembrane] => FA 16:1(7Z) chain [chloroplast] + FA 18:1(9Z) chain [chloroplast] + DG backbone [chloroplast] | several | - | - | -
SLIME reaction | [GL0201] DG(18:1(9Z)/16:2(7Z,10Z)), prokaryotic [chloroplastMembrane] => FA 16:2(7Z,10Z) chain [chloroplast] + FA 18:1(9Z) chain [chloroplast] + DG backbone [chloroplast] | several | - | - | -
SLIME reaction | [GL0201] DG(18:2(9Z,12Z)/16:1(7Z)), prokaryotic [chloroplastMembrane] => FA 16:1(7Z) chain [chloroplast] + FA 18:2(9Z,12Z) chain [chloroplast] + DG backbone [chloroplast] | several | - | - | -
SLIME reaction | [GL0201] DG(18:2(9Z,12Z)/16:2(7Z,10Z)), prokaryotic [chloroplastMembrane] => FA 16:2(7Z,10Z) chain [chloroplast] + FA 18:2(9Z,12Z) chain [chloroplast] + DG backbone [chloroplast] | several | - | - | -
SLIME reaction | [GL0201] DG(18:2(9Z,12Z)/16:3(7Z,10Z,13Z)), prokaryotic [chloroplastMembrane] => FA 16:3(7Z,10Z,13Z) chain [chloroplast] + FA 18:2(9Z,12Z) chain [chloroplast] + DG backbone [chloroplast] | several | - | - | -
SLIME reaction | [GL0201] DG(18:3(9Z,12Z,15Z)/16:2(7Z,10Z)), prokaryotic [chloroplastMembrane] => FA 16:2(7Z,10Z) chain [chloroplast] + FA 18:3(9Z,12Z,15Z) chain [chloroplast] + DG backbone [chloroplast] | several | - | - | -
SLIME reaction | [GL0201] DG(18:3(9Z,12Z,15Z)/16:3(7Z,10Z,13Z)), prokaryotic [chloroplastMembrane] => FA 16:3(7Z,10Z,13Z) chain [chloroplast] + FA 18:3(9Z,12Z,15Z) chain [chloroplast] + DG backbone [chloroplast] | several | - | - | -
SLIME reaction | [GL0301] TG(16:0/16:0/16:0) [plastoglobuli] => 3 FA 16:0 chain [chloroplast] + TG backbone [chloroplast] | several | - | - | -
SLIME reaction | TG backbone + TG backbone + TG backbone + TG backbone => TG backbone | chloroplast | - | - | -
SLIME reaction | [GL0301] TG(16:0_16:0_16:1(7Z)) [plastoglobuli] => 2 FA 16:0 chain [chloroplast] + FA 16:1(7Z) chain [chloroplast] + TG backbone [chloroplast] | several | - | - | -
SLIME reaction | [GL0301] TG(16:0_16:1(7Z)_16:1(7Z)) [plastoglobuli] => FA 16:0 chain [chloroplast] + 2 FA 16:1(7Z) chain [chloroplast] + TG backbone [chloroplast] | several | - | - | -
SLIME reaction | [GL0301] TG(16:0/16:0/16:2(7Z,10Z)) [plastoglobuli] => 2 FA 16:0 chain [chloroplast] + FA 16:2(7Z,10Z) chain [chloroplast] + TG backbone [chloroplast] | several | - | - | -
SLIME reaction | [GL0301] TG(16:0_16:1(7Z)_16:2(7Z,10Z)) [plastoglobuli] => FA 16:0 chain [chloroplast] + FA 16:1(7Z) chain [chloroplast] + FA 16:2(7Z,10Z) chain [chloroplast] + TG backbone [chloroplast] | several | - | - | -